One subsystem of blankName (saracardoso/Metabolic_Models), a genome-scale metabolic model of Homo sapiens: 4 reactions and 3 genes.

1. MAR01533, EC 1.3.1.72
   5alpha-cholesta-7,24-dien-3beta-ol + H+ + NADPH -> lathosterol + NADP+  (cytosol)
   Genes: DHCR24
   Evidence: PMID 7946524

2. MAR01557, EC 1.14.21.6
   H+ + lathosterol + NADH + O2 -> 2 H2O + NAD+ + provitamin D3  (cytosol)
   Genes: SC5D
   Evidence: PMID 11731337, 7946524

3. MAR01565, EC 1.3.1.21
   H+ + NADPH + provitamin D3 -> cholesterol + NADP+  (cytosol)
   Genes: DHCR7
   Evidence: PMID 15670717, 7946524, 9465114 Closed in the default model.

4. MAR01558, EC 1.14.21.6
   H+ + lathosterol + NADPH + O2 -> 2 H2O + NADP+ + provitamin D3  (cytosol)
   Genes: SC5D
   Evidence: PMID 11731337, 7946524

Genes: DHCR24, SC5D, DHCR7

Subsystem: Cholesterol biosynthesis 2